Organism: Lautropia mirabilis ATCC 51599
Category: Metabolite Pathway / Metabolic
Propagated by homology from SMP0000841

Summary
Galactose can be synthesized through two pathways: melibiose degradation involving an alpha galactosidase and lactose degradation involving a beta galactosidase. Melibiose is first transported inside the cell through the melibiose:Li+/Na+/H+ symporter. Once inside the cell, melibiose is degraded through alpha galactosidase into an alpha-D-galactose and a beta-D-glucose. The beta-D-glucose is phosphorylated by a glucokinase to produce a beta-D-glucose-6-phosphate which can spontaneously be turned into a alpha D glucose 6 phosphate. This alpha D-glucose-6-phosphate is metabolized into a glucose -1-phosphate through a phosphoglucomutase-1. The glucose -1-phosphate is transformed into a uridine diphosphate glucose through UTP--glucose-1-phosphate uridylyltransferase. The product, uridine diphosphate glucose, can undergo a reversible reaction in which it can be turned into uridine diphosphategalactose through an UDP-glucose 4-epimerase. Galactose can also be produced by lactose degradation involving a lactose permease to uptake lactose from the environment and a beta-galactosidase to turn lactose into Beta-D-galactose. Beta-D-galactose can also be uptaken from the environment through a galactose proton symporter. Galactose is degraded through the following process: Beta-D-galactose is introduced into the cytoplasm through a galactose proton symporter, or it can be synthesized from an alpha lactose that is introduced into the cytoplasm through a lactose permease. Alpha lactose interacts with water through a beta-galactosidase resulting in a beta-D-glucose and beta-D-galactose. Beta-D-galactose is isomerized into D-galactose. D-Galactose undergoes phosphorylation through a galactokinase, hence producing galactose 1 phosphate. On the other side of the pathway, a gluose-1-phosphate (product of the interaction of alpha-D-glucose 6-phosphate with a phosphoglucomutase resulting in a alpha-D-glucose-1-phosphate, an isomer of Glucose 1-phosphate, or an isomer of Beta-D-glucose 1-phosphate) interacts with UTP and a hydrogen ion in order to produce a uridine diphosphate glucose. This is followed by the interaction of galactose-1-phosphate with an established amount of uridine diphosphate glucose through a galactose-1-phosphate uridylyltransferase, which in turn output a glucose-1-phosphate and a uridine diphosphate galactose. The glucose -1-phosphate is transformed into a uridine diphosphate glucose through UTP--glucose-1-phosphate uridylyltransferase. The product, uridine diphosphate glucose, can undergo a reversible reaction in which it can be turned into uridine diphosphategalactose through an UDP-glucose 4-epimerase, and so the cycle can keep going as long as more lactose or galactose is imported into the cell

Pathway: Galactose Metabolism (SMP0644819)